One subsystem of M_Bacteroides_thetaiotaomicron_VPI_5482 (IdunBurgos/SteadierCom-Case-Studies), a genome-scale metabolic model of Bacteroides thetaiotaomicron: 9 reactions and 18 genes.
The model file names no subsystems; reactions are grouped by the subsystem or pathway that their identifiers have in BiGG, VMH, KEGG or MetaCyc, so a group may be only a fragment of its pathway.

1. Alanine Racemase, EC 5.1.1.1
   L-alanine <=> D-alanine  (cytoplasm)
   Genes: 226186.12.4166.peg
   Rhea 20252; KEGG R00401; MetaNetX MNXR95693

2. D-alanine--D-alanine ligase (EC 6.3.2.4)
   2 D-alanine + ATP => ADP + D-Alanyl-D-alanine + H+ + phosphate  (cytoplasm)
   Genes: 6666666.58896.peg.3960
   MetaNetX MNXR614

3. L-Alanine Transaminase, EC 2.6.1.2
   2-Oxoglutarate + L-alanine <=> L-glutamate + Pyruvate  (cytoplasm)
   Genes: 226186.12.1509.peg
   Rhea 19456; KEGG R00258; MetaNetX MNXR95698

4. Aspartate Transaminase, EC 2.6.1.1
   2-Oxoglutarate + L-aspartate <=> L-glutamate + Oxaloacetate  (cytoplasm)
   Genes: 226186.12.2476.peg or 226186.12.3444.peg or 226186.12.3781.peg or 226186.12.4001.peg or 226186.12.678.peg
   Rhea 21827; KEGG R00355; MetaNetX MNXR96079

5. Asparagine Synthase (Glutamine-Hydrolysing), EC 6.3.5.4
   L-aspartate + ATP + L-glutamine + H2O => AMP + L-asparagine + L-glutamate + H+ + Diphosphate  (cytoplasm)
   Genes: 226186.12.551_11.peg
   Rhea 12231; KEGG R00578; MetaNetX MNXR96059

6. L-Asparagine Amidohydrolase / Cyanoamino Acid Metabolism / Nitrogen Metabolism Ec:3.5.1.1 Ec:3.5.1.38
   L-asparagine + H2O => L-aspartate + Ammonium  (cytoplasm)
   Genes: 226186.12.2464_16.peg or 226186.12.2805_15.peg or 226186.12.526_16.peg
   MetaNetX MNXR81754

7. asparagine synthetase, EC 6.3.1.1
   L-aspartate + ATP + Ammonium => AMP + L-asparagine + H+ + Diphosphate  (cytoplasm)
   Genes: 226186.12.2191.peg
   MetaNetX MNXR81756

8. L-aspartate oxidase, EC 1.4.3.16
   L-aspartate + H2O + O2 => Hydrogen peroxide + Ammonium + Oxaloacetate  (cytoplasm)
   Genes: 6666666.58896.peg.3402
   MetaNetX MNXR81763

9. L-aspartase, EC 4.3.1.1
   L-aspartate => Fumarate + Ammonium  (cytoplasm)
   Genes: 6666666.58896.peg.1462 or 6666666.58896.peg.2033 or 226186.12.peg.2463 or 6666666.58896.peg.2946
   Rhea 16604; KEGG R00490; MetaNetX MNXR96099

Subsystem: Alanine and Aspartate Metabolism